# Cardiolipin Biosynthesis CL(18:1(11Z)/20:4(5Z,8Z,11Z,14Z)/20:4(5Z,8Z,11Z,14Z)/18:1(9Z)) (SMP0094207, PW095228)

Organism: Rattus norvegicus
Category: Metabolic

## Summary
Cardiolipin (CL) is an important component of the inner mitochondrial membrane where it constitutes about 20% of the total lipid composition. It is essential for the optimal function of numerous enzymes that are involved in mitochondrial energy metabolism (Wikipedia). Cardiolipin biosynthesis occurs mainly in the mitochondria, but there also exists an alternative synthesis route for CDP-diacylglycerol that takes place in the endoplasmic reticulum. This second route may supplement this pathway. All membrane-localized enzymes are coloured dark green in the image. First, dihydroxyacetone phosphate (or glycerone phosphate) from glycolysis is used by the cytosolic enzyme glycerol-3-phosphate dehydrogenase [NAD(+)] to synthesize sn-glycerol 3-phosphate. Second, the mitochondrial outer membrane enzyme glycerol-3-phosphate acyltransferase esterifies an acyl-group to the sn-1 position of sn-glycerol 3-phosphate to form 1-acyl-sn-glycerol 3-phosphate (lysophosphatidic acid or LPA). Third, the enzyme 1-acyl-sn-glycerol-3-phosphate acyltransferase converts LPA into phosphatidic acid (PA or 1,2-diacyl-sn-glycerol 3-phosphate) by esterifying an acyl-group to the sn-2 position of the glycerol backbone. PA is then transferred to the inner mitochondrial membrane to continue cardiolipin synthesis. Fourth, magnesium-dependent phosphatidate cytidylyltransferase catalyzes the conversion of PA into CDP-diacylglycerol. Fifth, CDP-diacylglycerol--glycerol-3-phosphate 3-phosphatidyltransferase synthesizes phosphatidylglycerophosphate (PGP). Sixth, phosphatidylglycerophosphatase and protein-tyrosine phosphatase dephosphorylates PGP to form phosphatidylglycerol (PG). Last, cardiolipin synthase catalyzes the synthesis of cardiolipin by transferring a phosphatidyl group from a second CDP-diacylglycerol to PG. It requires a divalent metal cation cofactor.

## Reactions and transport
1. NADH + Dihydroxyacetone phosphate + Hydrogen Ion => NAD + Glycerol 3-phosphate; catalysed by Glycerol-3-phosphate dehydrogenase [NAD(+)], cytoplasmic (Gpd1l)
2. Glycerol 3-phosphate + cis-Vaccenoyl-CoA => Coenzyme A + LPA(18:1(11Z)/0:0); catalysed by Glycerol-3-phosphate acyltransferase 2, mitochondrial (Gpat2)
3. Arachidonyl-CoA + LPA(18:1(11Z)/0:0) => Coenzyme A + PA(18:1(11Z)/20:4(5Z,8Z,11Z,14Z)); catalysed by 1-acylglycerol-3-phosphate O-acyltransferase 1
4. Transport: PA(18:1(11Z)/20:4(5Z,8Z,11Z,14Z)) [Mitochondrial Outer Membrane] => PA(18:1(11Z)/20:4(5Z,8Z,11Z,14Z)) [Mitochondrial Inner Membrane]
5. Cytidine triphosphate + PA(18:1(11Z)/20:4(5Z,8Z,11Z,14Z)) => CDP-DG(18:1(11Z)/20:4(5Z,8Z,11Z,14Z)) + Pyrophosphate; catalysed by Phosphatidate cytidylyltransferase (Cds2); EC 2.7.7.41
6. CDP-DG(18:1(11Z)/20:4(5Z,8Z,11Z,14Z)) + Glycerol 3-phosphate => Cytidine monophosphate + PGP(18:1(11Z)/20:4(5Z,8Z,11Z,14Z)); catalysed by CDP-diacylglycerol--glycerol-3-phosphate 3-phosphatidyltransferase (Pgs1); EC 2.7.8.5
7. Water + PGP(18:1(11Z)/20:4(5Z,8Z,11Z,14Z)) => PG(18:1(11Z)/20:4(5Z,8Z,11Z,14Z)) + Phosphate; catalysed by Phosphatidylglycerophosphatase and protein-tyrosine phosphatase 1 (Ptpmt1)
8. PG(18:1(11Z)/20:4(5Z,8Z,11Z,14Z)) + CDP-DG(20:4(5Z,8Z,11Z,14Z)/18:1(9Z)) => Cytidine monophosphate + CL(18:1(11Z)/20:4(5Z,8Z,11Z,14Z)/20:4(5Z,8Z,11Z,14Z)/18:1(9Z)); catalysed by Cardiolipin synthase (CMP-forming) (Crls1)

## Linked pathways
Glycolysis via Dihydroxyacetone phosphate

## Proteins
Phosphatidate cytidylyltransferase (Cds2, G3V8W2); Phosphatidylglycerophosphatase and protein-tyrosine phosphatase 1 (Ptpmt1, G3V7B6); CDP-diacylglycerol--glycerol-3-phosphate 3-phosphatidyltransferase (Pgs1, D4A5W8); Cardiolipin synthase (CMP-forming) (Crls1, Q5U2V5); Glycerol-3-phosphate dehydrogenase [NAD(+)] (Gpd1l, D3ZAP9); Glycerol-3-phosphate acyltransferase 2, mitochondrial (Gpat2, D3ZI76); 1-acylglycerol-3-phosphate O-acyltransferase 1

## Metabolites
Arachidonyl-CoA; CDP-DG(18:1(11Z)/20:4(5Z,8Z,11Z,14Z)); CDP-DG(20:4(5Z,8Z,11Z,14Z)/18:1(9Z)); CL(18:1(11Z)/20:4(5Z,8Z,11Z,14Z)/20:4(5Z,8Z,11Z,14Z)/18:1(9Z)); Coenzyme A; Cytidine monophosphate; Cytidine triphosphate; Dihydroxyacetone phosphate; Glycerol 3-phosphate; Hydrogen Ion; LPA(18:1(11Z)/0:0); NAD; NADH; PA(18:1(11Z)/20:4(5Z,8Z,11Z,14Z)); PG(18:1(11Z)/20:4(5Z,8Z,11Z,14Z)); PGP(18:1(11Z)/20:4(5Z,8Z,11Z,14Z)); Phosphate; Pyrophosphate; Water; cis-Vaccenoyl-CoA